# Triacylglycerol Degradation TG(18:0/20:0/18:2(9Z,12Z)) (SMP0012700, PW013563)

Organism: Arabidopsis thaliana
Category: Metabolite Pathway / Metabolic

## Description
In higher plants, the primary seed storage reserve is triacylglycerol rather than carbohydrates. Thus, triacylglycerol degradation is an important pathway from which plants obtain energy for growth. First, triacylglycerol lipase, an enzyme localized to the oil body (storage vacuole) membrane, catalyzes the conversion of a triglyceride into a 1,2-diglyceride. Second, the predicted enzyme diglyceride lipase (coloured orange in the image) is theorized to catalyze the conversion of a 1,2-diglyceride iinto a 2-acylglycerol. Third, a 2-acylglycerol is spontaneously converted into a 1-monoglyceride. Fourth, acylhydrolase catalyzes the conversion of a 1-monoglyceride into glycerol. Fifth, glycerol kinase catalyzes the conversion of glycerol into glycerol 3-phosphate. Sixth, glycerol-3-phosphate dehydrogenase (coloured dark green in the image), localized to the mitochondrial inner membrane, catalyzes the conversion of glycerol 3-phosphate into glycerone phosphate.

## Steps
1. Water + TG(18:0/20:0/18:2(9Z,12Z)) => Linoleic acid + Hydrogen Ion + DG(18:0/20:0/0:0); catalysed by triacylglycerol lipase (SDP1); EC 3.1.1.3
2. Water + DG(18:0/20:0/0:0) => MG(0:0/20:0/0:0) + Stearic acid + Hydrogen Ion; catalysed by diglyceride lipase (?); EC 3.1.1.34/3.1.1.79
3. MG(0:0/20:0/0:0) => MG(20:0/0:0/0:0); spontaneous
4. Water + MG(20:0/0:0/0:0) => Glycerol + Arachidic acid + Hydrogen Ion; catalysed by acylhydrolase (DSEL); EC 3.1.1.23
5. Glycerol + Adenosine triphosphate <=> Adenosine diphosphate + Hydrogen Ion + Glycerol 3-phosphate; catalysed by glycerol kinase (NHO1); EC 2.7.1.30
6. Transport: Glycerol 3-phosphate [Cytosol] => Glycerol 3-phosphate [Mitochondrial Inner Membrane]; transporter: glycerol 3-phosphate transporter (?)
7. Glycerol 3-phosphate + an electron-transfer quinone => Glycerone phosphate + electron-transfer quinol; catalysed by glycerol-3-phosphate dehydrogenase (SDP6); EC 1.1.5.3

## Linked pathways
diacylglycerol and triacylglycerol biosynthesis via TG(18:0/20:0/18:2(9Z,12Z))

## Proteins
glycerol kinase (NHO1, Q9M8L4); acylhydrolase (DSEL, O49523); glycerol 3-phosphate transporter (?, Z0Z000); glycerol-3-phosphate dehydrogenase (SDP6, Q9SS48); diglyceride lipase (?, Z0Z000); triacylglycerol lipase (SDP1, Q9LZA6)

## Metabolites
Adenosine diphosphate; Adenosine triphosphate; Arachidic acid; DG(18:0/20:0/0:0); Glycerol; Glycerol 3-phosphate; Glycerone phosphate; Hydrogen Ion; Linoleic acid; MG(0:0/20:0/0:0); MG(20:0/0:0/0:0); Stearic acid; TG(18:0/20:0/18:2(9Z,12Z)); Water; an electron-transfer quinone; electron-transfer quinol

## References
PMID 22303259, PMID 21477884, PMID 14756771, PMID 12586344, PMID 11130712, PMID 27862469, PMID 11130713